AGORA2 Streptococcus agalactiae CCUG 37740: Reactions with no subsystem
Organism: Streptococcus agalactiae CCUG 37740
13 reactions and 18 genes.

1. ATP synthase (four protons for one ATP) (ATPS4), EC 3.6.3.14
   ADP [cytosol] + 4 H+ [extracellular space] + phosphate [cytosol] -> ATP [cytosol] + H2O [cytosol] + 3 H+ [cytosol]
   Genes: unknown genes and SAG0063_RS112525 and unknown gene and SAG0063_RS112535 and (WP_000068054.1 or SAG0063_RS112520) and SAG0063_RS112540 and SAG0063_RS112530

2. cytochrome oxidase bd (ubiquinol-8: 2 protons) (CYTBD), EC 1.10.3.14
   2 H+ [cytosol] + 0.5 O2 [cytosol] + Ubiquinol-8 [cytosol] -> H2O [cytosol] + 2 H+ [extracellular space] + Ubiquinone-8 [cytosol]
   Genes: 1105260.3.1483.peg or 1105260.3.1484.peg

3. flavin reductase (NAD) (FLVRx), EC 1.5.1.36, 1.5.1.41
   H+ + NADH + Riboflavin -> NAD+ + Reduced riboflavin  (cytosol)
   Genes: SAG0063_RS116340

4. ferredoxin oxidoreductase (FRDOr), EC 1.18.1.2
   Reduced ferredoxin + NADP+ <-> Oxidized ferredoxin + H+ + NADPH  (cytosol)
   Genes: WP_001044167.1

5. hydrogenase (ubiquinone-8: 2 protons) (HYD1), EC 1.12.99.6
   Hydrogen [cytosol] + 2 H+ [cytosol] + Ubiquinone-8 [cytosol] -> 2 H+ [extracellular space] + Ubiquinol-8 [cytosol]
   Genes: unknown genes and (SAG0063_RS114165 or WP_000151500.1)

6. NADH dehydrogenase (ubiquinone-8 ) (NADH5), EC 1.6.5.3
   H+ + NADH + Ubiquinone-8 -> NAD+ + Ubiquinol-8  (cytosol)
   Genes: SAG0063_RS113050 or WP_000659009.1 or SAG0063_RS114170 or QOR44_RS02615

7. NADH dehydrogenase (ubiquinone-8 & 3.5 protons) (NADH6), EC 1.6.5.3
   4.5 H+ [cytosol] + NADH [cytosol] + Ubiquinone-8 [cytosol] -> 3.5 H+ [extracellular space] + NAD+ [cytosol] + Ubiquinol-8 [cytosol]
   Genes: WP_000137253.1 or nox

8. NADH dehydrogenase (demethylmenaquinone-8 & 2.8 protons) (NADH8), EC 1.6.5.3
   2-Demethylmenaquinone 8 [cytosol] + 3.8 H+ [cytosol] + NADH [cytosol] -> 2-Demethylmenaquinol 8 [cytosol] + 2.8 H+ [extracellular space] + NAD+ [cytosol]
   Genes: WP_000137253.1 or nox

9. NADH dehydrogenase (demethylmenaquinone-8 & 0 protons) (NADH9), EC 1.6.5.3
   2-Demethylmenaquinone 8 + H+ + NADH -> 2-Demethylmenaquinol 8 + NAD+  (cytosol)
   Genes: SAG0063_RS114170 or QOR44_RS02615 or WP_000659009.1 or SAG0063_RS113050

10. cytochrome oxidase bd (menaquinol-8: 2 protons) (CYTBD2), EC 1.10.3.12
   2 H+ [cytosol] + Menaquinol 8 [cytosol] + 0.5 O2 [cytosol] -> H2O [cytosol] + 2 H+ [extracellular space] + Menaquinone 8 [cytosol]
   Genes: 1105260.3.1483.peg or 1105260.3.1484.peg

11. NADH dehydrogenase (menaquinone-8 & 0 protons) (NADH10), EC 1.6.5.3
   H+ + Menaquinone 8 + NADH -> Menaquinol 8 + NAD+  (cytosol)
   Genes: WP_000659009.1 or SAG0063_RS113050 or QOR44_RS02615 or SAG0063_RS114170

12. NADH dehydrogenase (menaquinone-8 & 2 protons) (NADH7), EC 1.6.5.3
   3 H+ [cytosol] + Menaquinone 8 [cytosol] + NADH [cytosol] -> 2 H+ [extracellular space] + Menaquinol 8 [cytosol] + NAD+ [cytosol]
   Genes: nox or WP_000137253.1

13. bio1
   0.0079397 10-Formyltetrahydrofolate + 0.0079397 2-Demethylmenaquinone 8 + 0.0079397 5-Methyltetrahydrofolate + 0.0079397 acyl carrier protein + 0.0018061 Peptidoglycan polymer (n subunits) + 0.0079397 Adenosylcobalamin + 0.0018061 Anteisoheptadecanoyllipoteichoic acid (n=24), linked, unsubstituted + 0.0018061 Anteisoheptadecanoyllipoteichoic acid (n=24), linked, N-acetyl-D-glucosamine + 0.0018061 Anteisoheptadecanoyllipoteichoic acid (n=24), linked, D-alanine substituted + 0.0018061 Anteisoheptadecanoyllipoteichoic acid (n=24), linked, glucose substituted + 0.26756 L-alanine + 0.0079397 S-Adenosyl-L-methionine + 0.1934 L-arginine + 0.14833 L-asparagine + 0.14833 L-aspartate + 41.2914 ATP + 0.0079397 calcium(2+) + 0.0079397 Chloride + 0.0085871 cardiolipin (tetraoctadecanoyl, n-C18:0) + 0.0085871 cardiolipin (14-methyl-hexadecanoyl, anteiso-C17) + 0.0085871 cardiolipin (15-methyl-hexadecanoyl, iso-C17) + 0.0079397 CoA + 0.0079397 Co2+ + 0.026124 CTP + 0.0079397 Cu2+ + 0.056954 L-cysteine + 0.017444 dATP + 0.009434 dCTP + 0.009434 dGTP + DNA replication + 0.017444 dTTP + 0.0079397 FAD + 0.0079397 Fe2+ + 0.0079397 Fe3+ + 0.261 L-glutamine + 0.261 L-glutamate + 0.40933 Glycine + 0.0018061 glycerol teichoic acid (n=45), linked, unsubstituted + 0.0018061 glycerol teichoic acid (n=45), linked, D-ala substituted + 0.0018061 glycerol teichoic acid (n=45), linked, glucose substituted + 0.0079397 Reduced glutathione + 0.042403 GTP + 41.257 H+ + 0.081948 L-histidine + 0.0018061 Isoheptadecanoyllipoteichoic acid (n=24), linked, unsubstituted + 0.0018061 Isoheptadecanoyllipoteichoic acid (n=24), linked, N-acetyl-D-glucosamine + 0.0018061 Isoheptadecanoyllipoteichoic acid (n=24), linked, D-alanine substituted + 0.0018061 Isoheptadecanoyllipoteichoic acid (n=24), linked, glucose substituted + 0.27043 L-isoleucine + 0.0079397 potassium + 0.34746 L-leucine + 0.3237 L-lysine + 0.1135 L-methionine + 0.0079397 magnesium + 0.0079397 Mn2+ + 0.0079397 Menaquinone 8 + 0.0079397 NAD+ + 0.0079397 NADP+ + 0.0085871 phosphatidylethanolamine (dioctadecanoyl, n-C18:0) + 0.0085871 Phosphatidylethanolamine (14-methyl-hexadecanoyl, anteiso-C17) + 0.0085871 Phosphatidylethanolamine (15-methyl-hexadecanoyl, iso-C17) + 0.0085871 Phosphatidylglycerol (dioctadecanoyl, n-C18:0) + 0.0085871 Phosphatidylglycerol (14-methyl-hexadecanoyl, anteiso-C17) + 0.0085871 Phosphatidylglycerol (15-methyl-hexadecanoyl, iso-C17) + 0.17619 L-phenylalanine + 0.0079397 Protoheme + 0.16103 L-proline + Protein biosynthesis + 0.0079397 Putrescine + 0.0079397 Pyridoxal 5-phosphate + 0.0079397 Ubiquinone-8 + 0.0079397 Riboflavin + RNA transcription + 0.21675 L-serine + 0.0079397 Siroheme + 0.0079397 sulfate + 0.0079397 Spermidine + 0.0018061 Stearoyllipoteichoic acid (n=24), linked, unsubstituted + 0.0018061 Stearoyllipoteichoic acid (n=24), linked, N-acetyl-D-glucosamine + 0.0018061 Stearoyllipoteichoic acid (n=24), linked, D-alanine substituted + 0.0018061 Stearoyllipoteichoic acid (n=24), linked, glucose substituted + 0.0018061 minor teichoic acid (acetylgalactosamine glucose phosphate, n=30) + 0.0079397 5,6,7,8-Tetrahydrofolate + 0.0079397 Thiamine diphosphate + 0.18684 L-threonine + 0.054496 L-tryptophan + 0.11104 L-tyrosine + 0.0018061 Undecaprenyl diphosphate + 0.028225 UTP + 0.30772 L-valine + 0.0079397 Zinc -> 0.0072242 Peptidoglycan polymer (n-1 subunits) + 41.257 ADP + 0.0079397 apoprotein + Produced biomass + 0.0079397 Cobinamide + 0.0079397 5,6-Dimethylbenzimidazole + 45.354 H2O + 41.2491 phosphate + 0.1849 Diphosphate  (cytosol)